Cysteine and methionine metabolism in Gardnerella sp. KA00735
Subsystem of 1973156.3 (emmamglass/bacterialvaginosis_interactions), a genome-scale metabolic model of Gardnerella sp. KA00735. It holds 13 reactions and 17 genes.
The model file names no subsystems; reactions are grouped by the subsystem or pathway that their identifiers have in BiGG, VMH, KEGG or MetaCyc, so a group may be only a fragment of its pathway.
The model names genes by KEGG entries, such as gvh:HMPREF9231_0552. These are probably homologs, not this organism's own genes.

1. Serine Acetyltransferase, EC 2.3.1.30
   Acetyl-CoA + L-Serine ⇌ CoA + O-Acetyl-L-serine  (cytosol)
   Genes: gvh:HMPREF9231_0552 or mpl:Mpal_1220

2. Cysteine Synthase, EC 2.5.1.47, 2.5.1.65
   H2S + O-Acetyl-L-serine → Acetate + L-Cysteine  (cytosol)
   Genes: pfla:Pflav_073950 or gvg:HMPREF0421_21031

3. CGT, EC 2.6.1.1, 2.6.1.3
   Mercaptopyruvate + L-Glutamate ⇌ 2-Oxoglutarate + L-Cysteine  (cytosol)
   Genes: gva:HMPREF0424_1220

4. L-Cysteate:2-oxoglutarate aminotransferase, EC 2.6.1.1
   L-Cysteate + 2-Oxoglutarate ⇌ L-Glutamate + 3-Sulfopyruvate  (cytosol)
   Genes: gva:HMPREF0424_1220

5. 3-Sulfino-L-Alanine:2-Oxoglutarate Aminotransferase, EC 2.6.1.1
   3-Sulfinoalanine + 2-Oxoglutarate ⇌ 3-Sulfinopyruvate + L-Glutamate  (cytosol)
   Genes: gva:HMPREF0424_1220

6. (R)-2-hydroxyacid:NAD+ oxidoreductase, EC 1.1.1.272, 1.1.1.337
   (2R)-3-Sulfolactate + NAD ⇌ 3-Sulfopyruvate + NADH + H+  (cytosol)
   Genes: gva:HMPREF0424_0584

7. Glutathione:L-Cystine Oxidoreductase, EC 1.8.4.4
   2 GSH + L-Cystine ⇌ 2 L-Cysteine + Oxidized glutathione  (cytosol)

8. 5'-methylthioadenosine nucleosidase, EC 3.2.2.16, 3.2.2.9
   5-Methylthioadenosine + H2O ⇌ 5-Methylthio-D-ribose + Adenine  (cytosol)
   Genes: gva:HMPREF0424_0220

9. S-Adenosyl-L-homocysteine homocysteinylribohydrolase, EC 3.2.2.9
   H2O + S-Adenosyl-homocysteine ⇌ S-Ribosylhomocysteine + Adenine  (cytosol)
   Genes: gva:HMPREF0424_0220

10. 5-Methyltetrahydrofolate:L-homocysteine S-methyltransferase, EC 2.1.1.13
   Homocysteine + 5-Methyltetrahydrofolate ⇌ L-Methionine + Tetrahydrofolate  (cytosol)
   Genes: daa:AKL17_2636

11. Methionine Adenosyltransferase, EC 2.5.1.6
   L-Methionine + H2O + ATP → Phosphate + PPi + S-Adenosyl-L-methionine + H+  (cytosol)
   Genes: gvg:HMPREF0421_20762 or geq:CG018_04705

12. DNA (cytosine-5-)-methyltransferase, EC 2.1.1.37
   S-Adenosyl-L-methionine + DNA cytosine ⇌ S-Adenosyl-homocysteine + DNA 5-methylcytosine + H+  (cytosol)
   Genes: rch:RUM_11950 or ain:Acin_1317 or dsw:QR90_05065 or mani:DP067_03585 or bhy:BHWA1_00699 or scg:SCI_1243

13. L-Serine hydro-lyase (deaminating), EC 4.3.1.17
   L-Serine ⇌ Dehydroalanine + H2O  (cytosol)
   Genes: gva:HMPREF0424_0569

Genes: gvh:HMPREF9231_0552, mpl:Mpal_1220, pfla:Pflav_073950, gvg:HMPREF0421_21031, rch:RUM_11950, ain:Acin_1317, dsw:QR90_05065, mani:DP067_03585, bhy:BHWA1_00699, scg:SCI_1243, gva:HMPREF0424_0220, gvg:HMPREF0421_20762, geq:CG018_04705, daa:AKL17_2636, gva:HMPREF0424_0584, gva:HMPREF0424_1220, gva:HMPREF0424_0569